One subsystem of 46506.0 (lanl/friendlyNets), a genome-scale metabolic model of Bacteroides stercoris: 60 reactions and 42 genes.
The model file names no subsystems; reactions are grouped by the subsystem or pathway that their identifiers have in BiGG, VMH, KEGG or MetaCyc, so a group may be only a fragment of its pathway.

1. XTP pyrophosphohydrolase, EC 3.6.1.-, 3.6.1.19, 3.6.1.66
   XTP + H2O => XMP + PPi + 2 H+  (cytosol)
   Genes: UBE40321.1

2. Xanthosine-5'-phosphate:L-glutamine amido-ligase (AMP-forming), EC 6.3.5.2
   H2O + ATP + L-Glutamine + XMP => PPi + AMP + L-Glutamate + 3 H+ + GMP  (cytosol)
   Genes: UBE41032.1 or UBE41032.1

3. Guanosine 5'-monophosphate phosphohydrolase, EC 3.1.3.5
   GMP + H2O => Guanosine + Phosphate  (cytosol)
   Genes: UBE41425.1 or UBE40618.1 or UBE40617.1 or UBE42802.1

4. guanosine:phosphate alpha-D-ribosyltransferase, EC 2.4.2.1, 2.4.2.15
   Phosphate + Guanosine <=> Guanine + Ribose 1-phosphate  (cytosol)
   Genes: UBE42363.1 or UBE42498.1

5. GMP:diphosphate 5-phospho-alpha-D-ribosyltransferase, EC 2.4.2.22, 2.4.2.7, 2.4.2.8
   PRPP + Guanine => PPi + H+ + GMP  (cytosol)
   Genes: UBE41005.1

6. ATP:GMP phosphotransferase, EC 2.7.4.8
   ATP + H+ + GMP <=> ADP + GDP  (cytosol)
   Genes: UBE42566.1

7. Deoxyguanosine:orthophosphate ribosyltransferase, EC 2.4.2.1, 2.4.2.4
   Phosphate + Deoxyguanosine <=> Guanine + deoxyribose-1-phosphate  (cytosol)
   Genes: UBE42363.1 or UBE42498.1

8. Deoxyadenosine:orthophosphate ribosyltransferase, EC 2.4.2.1
   Phosphate + Deoxyadenosine <=> deoxyribose-1-phosphate + Adenine  (cytosol)
   Genes: UBE42363.1 or UBE42498.1

9. AMP phosphoribohydrolase, EC 3.2.2.4
   H2O + AMP <=> ribose-5-phosphate + Adenine  (cytosol)
   Genes: UBE41878.1

10. AMP:diphosphate phospho-D-ribosyltransferase, EC 2.4.2.7, 2.4.2.8
   PRPP + Adenine => PPi + AMP + H+  (cytosol)
   Genes: UBE40341.1

11. Adenosine:phosphate alpha-D-ribosyltransferase, EC 2.4.2.1
   Phosphate + Adenosine <=> Adenine + Ribose 1-phosphate  (cytosol)
   Genes: UBE42363.1 or UBE42498.1

12. inosine:phosphate alpha-D-ribosyltransferase, EC 2.4.2.1, 2.4.2.15
   Inosine + Phosphate <=> Ribose 1-phosphate + HYXN  (cytosol)
   Genes: UBE42363.1 or UBE42498.1

13. IMP:diphosphate phospho-D-ribosyltransferase, EC 2.4.2.8
   PRPP + HYXN => IMP + PPi + H+  (cytosol)
   Genes: UBE41005.1

14. IMP:L-aspartate ligase (GDP-forming), EC 6.3.4.4
   GTP + L-Aspartate + IMP => Phosphate + GDP + 2 H+ + Adenylosuccinate  (cytosol)
   Genes: UBE42462.1

15. N6-(1,2-dicarboxyethyl)AMP AMP-lyase (fumarate-forming), EC 4.3.2.2
   Adenylosuccinate <=> Fumarate + AMP  (cytosol)
   Genes: UBE40856.1 or UBE40856.1

16. 1-(5'-Phosphoribosyl)-5-amino-4-(N-succinocarboxamide)-imidazole AMP-lyase, EC 4.3.2.2
   SAICAR <=> H+ + Fumarate + AICAR  (cytosol)
   Genes: UBE40856.1

17. 1-(5'-Phosphoribosyl)-5-amino-4-imidazolecarboxamide:pyrophosphate phosphoribosyltransferase, EC 2.4.2.7
   AICAR + PPi + H+ <=> 5-Amino-4-imidazolecarboxyamide + PRPP  (cytosol)
   Genes: UBE40341.1

18. 5-phosphoribosylamine:diphosphate phospho-alpha-D-ribosyltransferase (glutamate-amidating), EC 2.4.2.14
   H2O + L-Glutamine + PRPP => 5-Phosphoribosylamine + PPi + L-Glutamate + H+  (cytosol)
   Genes: UBE42347.1 or UBE41954.1

19. 5-Phospho-D-ribosylamine:glycine ligase (ADP-forming), EC 6.3.4.13
   ATP + Glycine + 5-Phosphoribosylamine => ADP + Phosphate + H+ + GAR  (cytosol)
   Genes: UBE40254.1

20. 10-Formyltetrahydrofolate:5'-phosphoribosylglycinamide formyltransferase, EC 2.1.2.2
   10-Formyltetrahydrofolate + GAR <=> H+ + Tetrahydrofolate + N-Formyl-GAR  (cytosol)
   Genes: UBE40406.1

21. 10-Formyltetrahydrofolate:5'-phosphoribosyl-5-amino-4-imidazolecarboxamide formyltransferase, EC 2.1.2.3
   10-Formyltetrahydrofolate + AICAR <=> Tetrahydrofolate + FAICAR  (cytosol)
   Genes: UBE39989.1

22. IMP 1,2-hydrolase (decyclizing), EC 2.1.2.3, 3.5.4.10
   H2O + IMP <=> FAICAR  (cytosol)
   Genes: UBE39989.1

23. 5'-Phosphoribosylformylglycinamide:L-glutamine amido-ligase (ADP-forming), EC 6.3.5.3
   H2O + ATP + L-Glutamine + N-Formyl-GAR => ADP + Phosphate + L-Glutamate + H+ + 5'-Phosphoribosylformylglycinamidine  (cytosol)
   Genes: UBE41186.1 and UBE41186.1

24. 2-(Formamido)-N1-(5-phosphoribosyl)acetamidine cyclo-ligase (ADP-forming), EC 6.3.3.1
   5'-Phosphoribosylformylglycinamidine + ATP => AIR + ADP + Phosphate + H+  (cytosol)
   Genes: UBE40992.1

25. XMP:pyrophosphate phosphoribosyltransferase, EC 2.4.2.22, 2.4.2.8
   PRPP + XAN => PPi + H+ + XMP  (cytosol)
   Genes: UBE41632.1

26. Xanthosine 5'-phosphate phosphohydrolase, EC 3.1.3.5
   H2O + XMP => Xanthosine + Phosphate  (cytosol)
   Genes: UBE41425.1 or UBE40618.1 or UBE40617.1 or UBE42802.1

27. Xanthosine:orthophosphate ribosyltransferase, EC 2.4.2.-, 2.4.2.1
   Phosphate + Xanthosine <=> XAN + Ribose 1-phosphate  (cytosol)
   Genes: UBE42363.1 or UBE42498.1

28. IMP:NAD+ oxidoreductase, EC 1.1.1.205
   H2O + NAD + IMP <=> NADH + H+ + XMP  (cytosol)
   Genes: UBE40846.1

29. Inosine 5'-monophosphate phosphohydrolase, EC 3.1.3.5, 3.1.3.99
   H2O + IMP => Phosphate + Inosine  (cytosol)
   Genes: UBE42802.1 or UBE41425.1 or UBE40618.1 or UBE40617.1

30. Deoxyinosine:orthophosphate ribosyltransferase, EC 2.4.2.1, 2.4.2.4
   Phosphate + Deoxyinosine <=> HYXN + deoxyribose-1-phosphate  (cytosol)
   Genes: UBE42363.1 or UBE42498.1

31. guanosine-3',5'-bis(diphosphate) 3'-diphosphohydrolase, EC 3.1.7.2
   Guanosine 3',5'-bis(diphosphate) + H2O => PPi + GDP  (cytosol)
   Genes: UBE39869.1

32. Inosine 5'-triphosphate pyrophosphohydrolase, EC 3.6.1.-, 3.6.1.19, 3.6.1.8
   ITP + H2O => PPi + 2 H+ + IMP  (cytosol)
   Genes: UBE40321.1

33. ATP:AMP phosphotransferase, EC 2.7.4.3
   ATP + AMP + H+ <=> 2 ADP  (cytosol)
   Genes: UBE42532.1 or UBE41004.1

34. 2'-Deoxyguanosine 5'-triphosphate:oxydized-thioredoxin 2'-oxidoreductase, EC 1.17.4.2
   GTP + trdrd => H2O + dGTP + trdox  (cytosol)
   Genes: UBE42001.1

35. dGTP:pyruvate 2-O-phosphotransferase, EC 2.7.1.40
   dGTP + Pyruvate <=> dGDP + Phosphoenolpyruvate + H+  (cytosol)
   Genes: UBE40187.1

36. dATP:pyruvate 2-O-phosphotransferase, EC 2.7.1.40
   Pyruvate + dATP <=> Phosphoenolpyruvate + H+ + dADP  (cytosol)
   Genes: UBE40187.1

37. ATP:dAMP phosphotransferase, EC 2.7.4.11, 2.7.4.3
   dAMP + ATP + H+ <=> ADP + dADP  (cytosol)
   Genes: UBE42532.1 or UBE41004.1

38. ATP:(d)GMP phosphotransferase, EC 2.7.4.12, 2.7.4.8
   ATP + H+ + dGMP <=> ADP + dGDP  (cytosol)
   Genes: UBE42566.1

39. 2'-Deoxyguanosine 5'-triphosphate diphosphohydrolase, EC 3.6.1.-, 3.6.1.19
   H2O + dGTP => PPi + 2 H+ + dGMP  (cytosol)
   Genes: UBE41098.1

40. 2'-Deoxyguanosine 5'-monophosphate phosphohydrolase, EC 3.1.3.5
   dGMP + H2O => Deoxyguanosine + Phosphate  (cytosol)
   Genes: UBE41425.1 or UBE40618.1 or UBE40617.1 or UBE42802.1

41. Adenosine 5'-monophosphate phosphohydrolase, EC 3.1.3.5
   H2O + AMP => Phosphate + Adenosine  (cytosol)
   Genes: UBE42802.1 or UBE41425.1 or UBE40618.1 or UBE40617.1

42. 5-carboxyamino-1-(5-phospho-D-ribosyl)imidazole carboxymutase, EC 5.4.99.18
   5-phosphoribosyl-5-carboxyaminoimidazole <=> 5'-Phosphoribosyl-4-carboxy-5-aminoimidazole  (cytosol)
   Genes: UBE40119.1

43. 1-(5-Phosphoribosyl)-5-amino-4-carboxyimidazole:L-aspartate ligase (ADP-forming), EC 6.3.2.6
   5'-Phosphoribosyl-4-carboxy-5-aminoimidazole + ATP + L-Aspartate => SAICAR + ADP + Phosphate + H+  (cytosol)
   Genes: UBE40998.1

44. ADPribose ribophosphohydrolase, EC 3.6.1.-, 3.6.1.13, 3.6.1.21
   ADPribose + H2O => AMP + 2 H+ + ribose-5-phosphate  (cytosol)
   Genes: UBE42869.1

45. ATP:sulfate adenylyltransferase, EC 2.7.7.4
   ATP + Sulfate => PPi + APS  (cytosol)
   Genes: UBE41397.1 or UBE41396.1

46. ATP:adenylylsulfate 3'-phosphotransferase, EC 2.7.1.25
   ATP + APS => 3-phosphoadenylylsulfate + ADP + H+  (cytosol)
   Genes: UBE41395.1

47. GTP:pyruvate 2-O-phosphotransferase, EC 2.7.1.40
   Pyruvate + GTP => GDP + Phosphoenolpyruvate + H+  (cytosol)
   Genes: UBE40187.1

48. ATP:GTP 3'-diphosphotransferase, EC 2.7.6.5
   ATP + GTP => Guanosine 5'-triphosphate,3'-diphosphate + AMP + 2 H+  (cytosol)
   Genes: UBE39869.1 or UBE41922.1

49. ATP diphosphate-lyase (cyclizing; 3',5'-cyclic-AMP-forming), EC 4.6.1.1
   ATP => cAMP + PPi + H+  (cytosol)
   Genes: UBE42276.1 or UBE39961.1

50. 2',3'-Cyclic AMP 3'-nucleotidohydrolase, EC 3.1.4.16
   2',3'-Cyclic AMP + H2O => 3'-AMP + H+  (cytosol)
   Genes: UBE41425.1

51. 2',3'-Cyclic GMP 3'-nucleotidohydrolase, EC 3.1.4.16
   2',3'-Cyclic GMP + H2O => Gp + H+  (cytosol)
   Genes: UBE41425.1

52. GTP phosphohydrolase (vesicle-releasing), EC 3.6.1.15, 3.6.1.5, 3.6.5.1
   H2O + GTP => Phosphate + GDP + H+  (cytosol)
   Genes: UBE39927.1

53. 2'-Deoxyadenosine 5'-monophosphate phosphohydrolase, EC 3.1.3.5
   H2O + dAMP => Phosphate + Deoxyadenosine  (cytosol)
   Genes: UBE42802.1 or UBE41425.1 or UBE40618.1 or UBE40617.1

54. GTP diphosphohydrolase (diphosphate-forming), EC 3.6.1.19, 3.6.1.8
   H2O + GTP => PPi + 2 H+ + GMP  (cytosol)
   Genes: UBE41098.1

55. 2'-Deoxyguanosine 5'-diphosphate:oxidized-thioredoxin 2'-oxidoreductase, EC 1.17.4.1
   GDP + trdrd => H2O + dGDP + trdox  (cytosol)
   Genes: UBE39900.1 or UBE41314.1 or UBE41315.1

56. ATP diphosphohydrolase (diphosphate-forming), EC 3.6.1.8
   H2O + ATP => PPi + AMP + 2 H+  (cytosol)
   Genes: UBE41098.1

57. 2'-Deoxyinosine-5'-triphosphate pyrophosphohydrolase, EC 3.6.1.-, 3.6.1.19
   dITP + H2O => dIMP + PPi + 2 H+  (cytosol)
   Genes: UBE40321.1

58. 2'-Deoxyadenosine 5'-triphosphate:oxydized-thioredoxin 2'-oxidoreductase, EC 1.17.4.2
   ATP + trdrd => H2O + dATP + trdox  (cytosol)
   Genes: UBE42001.1

59. rxn04457
   5-Hydroxy-2-oxo-4-ureido-2,5-dihydro-1H-imidazole-5-carboxylate => (R)-Allantoin + CO2  (cytosol)

60. ATP:GDP phosphotransferase, EC 2.7.4.6
   ATP + GDP => ADP + GTP  (cytosol)

Genes: UBE41005.1, UBE42363.1, UBE42498.1, UBE40856.1, UBE40341.1, UBE40321.1, UBE41395.1, UBE39869.1, UBE42532.1, UBE41004.1, UBE41425.1, UBE40618.1, UBE40617.1, UBE42802.1, UBE41878.1, UBE40187.1, UBE41032.1, UBE42001.1, UBE42347.1, UBE41954.1, UBE42462.1, UBE42566.1, UBE40998.1, UBE41632.1, UBE39989.1, UBE40119.1, UBE42869.1, UBE40254.1, UBE41397.1, UBE41396.1, UBE41922.1, UBE42276.1, UBE39961.1, UBE40992.1, UBE40846.1, UBE39927.1, UBE41098.1, UBE41186.1, UBE39900.1, UBE41314.1, UBE41315.1, UBE40406.1

Subsystem: Purine metabolism